Transport, Outer Membrane Porin in an organism or community that the file does not name
Subsystem of NT5011 (franciscozorrilla/melanie_screen_GEMs), a genome-scale metabolic model of an organism or community that the file does not name. It holds 63 reactions and 1 gene.
The model file names no subsystems; reactions are grouped by the subsystem or pathway that their identifiers have in BiGG, VMH, KEGG or MetaCyc, so a group may be only a fragment of its pathway.

1. N-Acetyl-D-glucosamine transport via diffusion (extracellular to periplasm) (ACGAtex)
   N-Acetyl-D-glucosamine [extracellular space] <-> N-Acetyl-D-glucosamine [periplasm]

2. Acetate transport via diffusion (extracellular to periplasm) (ACtex)
   Acetate [extracellular space] <-> Acetate [periplasm]
   Genes: NZ_LR027880_1_2157

3. GlcNAc-anhMurNAc transport via diffusion (extracellular to periplasm) (ANHGMtex)
   N-Acetyl-D-glucosamine(anhydrous)N-Acetylmuramic acid [extracellular space] <-> N-Acetyl-D-glucosamine(anhydrous)N-Acetylmuramic acid [periplasm]

4. L-arginine transport via diffusion (extracellular to periplasm) (ARGtex)
   L-Arginine [extracellular space] <-> L-Arginine [periplasm]

5. L-aspartate transport via diffusion (extracellular to periplasm) (ASPtex)
   L-Aspartate [extracellular space] <-> L-Aspartate [periplasm]

6. Butanesulfonate transport via diffusion (extracellular to periplasm) (BUTSO3tex)
   Butanesulfonate [extracellular space] <-> Butanesulfonate [periplasm]
   Genes: NZ_LR027880_1_2157

7. Butyrate transport via diffusion (extracellular to periplasm) (BUTtex)
   Butyrate (n-C4:0) [extracellular space] <-> Butyrate (n-C4:0) [periplasm]
   Genes: NZ_LR027880_1_2157

8. Calcium (Ca+2) transport via diffusion (extracellular to periplasm) (CA2tex), EC 3.6.3.8
   Calcium [extracellular space] <-> Calcium [periplasm]
   Genes: NZ_LR027880_1_2157

9. Cadmium (Cd+2) transport via diffusion (extracellular to periplasm) (CD2tex)
   Cadmium [extracellular space] <-> Cadmium [periplasm]
   Genes: NZ_LR027880_1_2157

10. L-Cysteinylglycine transport via diffusion (extracellular to periplasm) (CGLYtex)
   Cys-Gly [extracellular space] <-> Cys-Gly [periplasm]

11. Chloride (Cl-1) transport via diffusion (extracellular to periplasm) (CLtex)
   Chloride [extracellular space] <-> Chloride [periplasm]
   Genes: NZ_LR027880_1_2157

12. CO2 transport via diffusion (extracellular to periplasm) (CO2tex)
   CO2 [extracellular space] <-> CO2 [periplasm]
   Genes: NZ_LR027880_1_2157

13. Cobalt (Co+2) transport via diffusion (extracellular to periplasm) (COBALT2tex)
   Co2+ [extracellular space] <-> Co2+ [periplasm]
   Genes: NZ_LR027880_1_2157

14. Copper (Cu+2) transport via diffusion (extracellular to periplasm) (CU2tex)
   Cu2+ [extracellular space] <-> Cu2+ [periplasm]
   Genes: NZ_LR027880_1_2157

15. D-Alanine transport via diffusion (extracellular to periplasm) (DALAtex)
   D-Alanine [extracellular space] <-> D-Alanine [periplasm]

16. Ethanol transport via diffusion (extracellular to periplasm) (ETOHtex)
   Ethanol [extracellular space] <-> Ethanol [periplasm]
   Genes: NZ_LR027880_1_2157

17. Iron (II) transport via diffusion (extracellular to periplasm) (FE2tex)
   Fe2+ [extracellular space] <-> Fe2+ [periplasm]
   Genes: NZ_LR027880_1_2157

18. Iron (III) transport via diffusion (extracellular to periplasm) (FE3tex)
   Fe3+ [extracellular space] <-> Fe3+ [periplasm]
   Genes: NZ_LR027880_1_2157

19. Formate transport via diffusion (extracellular to periplasm) (FORtex)
   Formate [extracellular space] <-> Formate [periplasm]
   Genes: NZ_LR027880_1_2157

20. Glycero-3-phosphoethanolamine transport via diffusion (extracellular to periplasm) (G3PEtex)
   Sn-Glycero-3-phosphoethanolamine [extracellular space] <-> Sn-Glycero-3-phosphoethanolamine [periplasm]

21. Beta D-galactose transport via diffusion (extracellular to periplasm) (GALBDtex)
   Beta D-Galactose [extracellular space] <-> Beta D-Galactose [periplasm]

22. D-galacturonate transport via diffusion (extracellular to periplasm) (GALURtex)
   D-Galacturonate [extracellular space] <-> D-Galacturonate [periplasm]
   Genes: NZ_LR027880_1_2157

23. D-glucuronat transport via diffusion (extracellular to periplasm) (GLCURtex)
   D-Glucuronate [extracellular space] <-> D-Glucuronate [periplasm]
   Genes: NZ_LR027880_1_2157

24. L-glutamate transport via diffusion (extracellular to periplasm) (GLUtex)
   L-Glutamate [extracellular space] <-> L-Glutamate [periplasm]

25. Glycerol-2-phosphate transport via diffusion (extracellular to periplasm) (GLYC2Ptex)
   Glycerol 2-phosphate [extracellular space] <-> Glycerol 2-phosphate [periplasm]

26. Glycerol transport via diffusion (extracellular to periplasm) (GLYCtex)
   Glycerol [extracellular space] <-> Glycerol [periplasm]
   Genes: NZ_LR027880_1_2157

27. H2O transport via diffusion (extracellular to periplasm) (H2Otex)
   H2O [extracellular space] <-> H2O [periplasm]
   Genes: NZ_LR027880_1_2157 (can also be spontaneous)

28. Hydrogen transport via diffusion (extracellular to periplasm) (H2tex)
   H2 [extracellular space] <-> H2 [periplasm]
   Genes: NZ_LR027880_1_2157

29. L-histidine transport via diffusion (extracellular to periplasm) (HIStex)
   L-Histidine [extracellular space] <-> L-Histidine [periplasm]

30. Proton transport via diffusion (extracellular to periplasm) (Htex)
   H+ [extracellular space] <-> H+ [periplasm]
   Genes: NZ_LR027880_1_2157

31. Hypoxanthine transport via diffusion (extracellular to periplasm) (HYXNtex)
   Hypoxanthine [extracellular space] <-> Hypoxanthine [periplasm]
   Genes: NZ_LR027880_1_2157

32. L-isoleucine transport via diffusion (extracellular to periplasm) (ILEtex)
   L-Isoleucine [extracellular space] <-> L-Isoleucine [periplasm]
   Genes: NZ_LR027880_1_2157

33. Potassium transport via diffusion (extracellular to periplasm) (Ktex)
   Potassium [extracellular space] <-> Potassium [periplasm]
   Genes: NZ_LR027880_1_2157

34. Lactose transport via diffusion (extracellular to periplasm) (LCTStex)
   Lactose [extracellular space] <-> Lactose [periplasm]

35. L-leucine transport via diffusion (extracellular to periplasm) (LEUtex)
   L-Leucine [extracellular space] <-> L-Leucine [periplasm]
   Genes: NZ_LR027880_1_2157

36. L-lysine transport via diffusion (extracellular to periplasm) (LYStex)
   L-Lysine [extracellular space] <-> L-Lysine [periplasm]
   Genes: NZ_LR027880_1_2157

37. 2-O-alpha-mannosyl-D-glycerate transport via diffusion (extracellular to periplasm) (MANGLYCtex)
   2(alpha-D-Mannosyl)-D-glycerate [extracellular space] <-> 2(alpha-D-Mannosyl)-D-glycerate [periplasm]

38. Methanol transport via diffusion (extracellular to periplasm) (MEOHtex)
   Methanol [extracellular space] <-> Methanol [periplasm]
   Genes: NZ_LR027880_1_2157

39. L-methionine transport via diffusion (extracellular to periplasm) (METtex)
   L-Methionine [extracellular space] <-> L-Methionine [periplasm]

40. Magnesium (Mg+2) transport via diffusion (extracellular to periplasm) (MG2tex)
   Magnesium [extracellular space] <-> Magnesium [periplasm]
   Genes: NZ_LR027880_1_2157

41. Manganese (Mn+2) transport via diffusion (extracellular to periplasm) (MNtex)
   Mn2+ [extracellular space] <-> Mn2+ [periplasm]
   Genes: NZ_LR027880_1_2157

42. Molybdate transport via diffusion (extracellular to periplasm) (MOBDtex)
   Molybdate [extracellular space] <-> Molybdate [periplasm]
   Genes: NZ_LR027880_1_2157

43. Sodium transport via diffusion (extracellular to periplasm) (NAtex)
   Sodium [extracellular space] <-> Sodium [periplasm]
   Genes: NZ_LR027880_1_2157

44. Ammonia transport via diffusion (extracellular to periplasm) (NH4tex)
   Ammonium [extracellular space] <-> Ammonium [periplasm]
   Genes: NZ_LR027880_1_2157 (can also be spontaneous)

45. Nickel transport via diffusion (extracellular to periplasm) (NI2tex)
   Nickel [extracellular space] <-> Nickel [periplasm]
   Genes: NZ_LR027880_1_2157

46. Nitrite transport via diffusion (extracellular to periplasm) (NO2tex)
   Nitrite [extracellular space] <-> Nitrite [periplasm]
   Genes: NZ_LR027880_1_2157

47. Nitrate transport via diffusion (extracellular to periplasm) (NO3tex)
   Nitrate [extracellular space] <-> Nitrate [periplasm]
   Genes: NZ_LR027880_1_2157

48. Ornithine transport via diffusion (extracellular to periplasm) (ORNtex)
   Ornithine [extracellular space] <-> Ornithine [periplasm]

49. Phosphate transport via diffusion (extracellular to periplasm) (PItex)
   Phosphate [extracellular space] <-> Phosphate [periplasm]
   Genes: NZ_LR027880_1_2157

50. Propionate transport via diffusion (PPAtex)
   Propionate (n-C3:0) [extracellular space] <-> Propionate (n-C3:0) [periplasm]
   Genes: NZ_LR027880_1_2157

51. L-Prolinylglycine transport via diffusion (extracellular to periplasm) (PROGLYtex)
   L-Prolinylglycine [extracellular space] <-> L-Prolinylglycine [periplasm]

52. Putrescine transport via diffusion (extracellular to periplasm) (PTRCtex)
   Putrescine [extracellular space] <-> Putrescine [periplasm]

53. Pyruvate transport via diffusion (extracellular to periplasm) (PYRtex)
   Pyruvate [extracellular space] <-> Pyruvate [periplasm]
   Genes: NZ_LR027880_1_2157

54. Raffinose transport transport via diffusion extracellular to periplasm (RAFFtex)
   Raffinose [extracellular space] <-> Raffinose [periplasm]

55. Ribose transport via diffusion (extracellular to periplasm) (RIBtex)
   D-Ribose [extracellular space] <-> D-Ribose [periplasm]

56. Sulfite transport via diffusion (extracellular to periplasm) (SO3tex)
   Sulfite [extracellular space] <-> Sulfite [periplasm]
   Genes: NZ_LR027880_1_2157

57. Sulfate transport via diffusion (extracellular to periplasm) (SO4tex)
   Sulfate [extracellular space] <-> Sulfate [periplasm]
   Genes: NZ_LR027880_1_2157

58. Taurine transport via diffusion (extracellular to periplasm) (TAURtex)
   Taurine [extracellular space] <-> Taurine [periplasm]
   Genes: NZ_LR027880_1_2157

59. Trehalose transport via diffusion (extracellular to periplasm) (TREtex)
   Trehalose [extracellular space] <-> Trehalose [periplasm]

60. Thiosulfate transport via diffusion (extracellular to periplasm) (TSULtex)
   Thiosulfate [extracellular space] <-> Thiosulfate [periplasm]
   Genes: NZ_LR027880_1_2157

61. L-valine transport via diffusion (extracellular to periplasm) (VALtex)
   L-Valine [extracellular space] <-> L-Valine [periplasm]
   Genes: NZ_LR027880_1_2157

62. L-xylulose transport via diffusion (extracellular to periplasm) (XYLUtex)
   L-Xylulose [extracellular space] <-> L-Xylulose [periplasm]

63. Zinc (Zn+2) transport via diffusion (extracellular to periplasm) (Zn2tex)
   Zinc [extracellular space] <-> Zinc [periplasm]
   Genes: NZ_LR027880_1_2157